Path2Models BMID000000142177: Dioxin degradation
Organism: Listeria monocytogenes SLCC2378
2 reactions and 2 genes.
The model assigns no subsystems; reactions are grouped by the KEGG pathway of their KEGG reaction, so a group may be only a fragment of its pathway. Arrows are two-way because the pipeline did not curate directions.

- H(+) + NADH(2-) + acetyl-CoA(4-) <-> CoA + acetaldehyde + NAD(+) in the intracellular. acetaldehyde:NAD+ oxidoreductase (CoA-acetylating) (EC 1.2.1.10), encoded by LMOSLCC2378_1652.
- (3E)-2-oxohex-3-enedioate <-> (3E)-2-oxohex-3-enedioate in the intracellular. R03966 (EC 5.3.2.-, 5.3.2.6), encoded by LMOSLCC2378_2567.